One subsystem of Model Exported from COBRA Toolbox (emilpaulitz/PCM), a genome-scale metabolic model of an organism or community that the file does not name: 5 reactions and 4 genes.

1. 3-dehydroquinate hydro-lyase, EC 4.2.1.10
   3-Dehydroquinate <=> H2O, water + 3-Dehydroshikimate  (chloroplast)
   Genes: ATBay_0_3G15610

2. shikimate:NADP+ 3-oxidoreductase, EC 1.1.1.25, 1.1.1.282
   NADPH + H+, proton + 3-Dehydroshikimate => NADP+ + Shikimate  (chloroplast)
   Genes: ATBay_0_3G15610

3. SA kinase, EC 2.7.1.71
   Adenosine 5-triphosphate + Shikimate => Adenosine 5-diphosphate + H+, proton + Shikimate 3-phosphate  (chloroplast)

4. phosphoenolpyruvate:3-phosphoshikimate 5-O-(1-carboxyvinyl)-transferase, EC 2.5.1.19
   Phosphoenolpyruvate + Shikimate 3-phosphate <=> Orthophosphate + 5-Enolpyruvyl-shikimate-3-phosphate  (chloroplast)
   Genes: ATBay_0_1G44940 or ATBay_0_2G44620

5. 5-O-(1-Carboxyvinyl)-3-phosphoshikimate phosphate-lyase (chorismate-forming), EC 4.2.3.5
   5-Enolpyruvyl-shikimate-3-phosphate => Orthophosphate + Chorismate  (chloroplast)
   Genes: ATBay_0_1G44930

Subsystem: MetaCyc:chorismate biosynthesis from 3-dehydroquinate